One subsystem of SRR22360822_bin.23 (ParkinsonLab/Chicken_microbiome), a genome-scale metabolic model of an organism or community that the file does not name: 8 reactions and 3 genes.

1. ATP:D-glucose 6-phosphotransferase, EC 2.7.1.1, 2.7.1.2
   D-Glucose + ATP => H+ + ADP + D-glucose-6-phosphate  (cytosol)
   Genes: k141_186854_2066_1155

2. alpha-D-Glucose 1-phosphate 1,6-phosphomutase, EC 5.4.2.2, 2.7.5.1
   Glucose-1-phosphate <=> D-glucose-6-phosphate  (cytosol)
   Genes: k141_161069_5967_4459

3. D-Ribose 1,5-phosphomutase, EC 5.4.2.7, 2.7.5.6
   Ribose 1-phosphate <=> ribose-5-phosphate  (cytosol)
   Genes: k141_161069_5967_4459 or k141_85235_3554_2394

4. ATP:beta-D-glucose 6-phosphotransferase, EC 2.7.1.1, 2.7.1.2
   beta-D-Glucose + ATP => H+ + ADP + beta-D-Glucose 6-phosphate  (cytosol)
   Genes: k141_186854_2066_1155

5. alpha-D-glucose 1,6-phosphomutase, EC 5.4.2.2, 2.7.5.1
   Glucose-1-phosphate <=> beta-D-Glucose 6-phosphate  (cytosol)
   Genes: k141_161069_5967_4459

6. alpha-D-Hexose 1-phosphate 1,6-phosphomutase, EC 5.4.2.2, 2.7.5.1
   alpha-D-Hexose 1-phosphate <=> alpha-D-Hexose 6-phosphate  (cytosol)
   Genes: k141_161069_5967_4459

7. D-Ribose 1,5-phosphomutase, EC 5.4.2.7, 2.7.5.6
   Ribose 1-phosphate <=> alpha-D-Ribose 5-phosphate  (cytosol)
   Genes: k141_161069_5967_4459 or k141_85235_3554_2394

8. ATP:alpha-D-glucose 6-phosphotransferase, EC 2.7.1.1, 2.7.1.2
   ATP + ALPHA-D-GLUCOSE => H+ + ADP + 6-O-phosphonato-alpha-D-glucopyranose  (cytosol)
   Genes: k141_186854_2066_1155

Subsystem: glucose and glucose-1-phosphate degradation